Starch and sucrose metabolism in The Consensus Genome-Scale Metabolic Model of Yeast
Subsystem of yHMPu5000034710_Kluyveromyces_dobzhanskii (Yeast-Species-GEMs, models), a genome-scale metabolic model of The Consensus Genome-Scale Metabolic Model of Yeast. It holds 19 reactions and 36 genes.

- H2O + trehalose → 2 D-glucose in the vacuole. alpha,alpha-trehalase (EC 3.2.1.28), encoded by ATH1 or NTH2.
- H2O + maltose → 2 D-glucose in the cytoplasm. alpha-glucosidase (EC 3.2.1.10, 3.2.1.20), encoded by MAL32 or IMA1 or MAL12 or IMA3 or IMA5 or IMA4.
- ATP + D-glucose → ADP + D-glucose 6-phosphate + H+ in the cytoplasm. hexokinase (D-glucose:ATP) (EC 2.7.1.1, 2.7.1.2), encoded by GLK1 or HXK1 or HXK2.
- D-glucose 6-phosphate + UDP-D-glucose → alpha,alpha-trehalose 6-phosphate + H+ + UDP in the cytoplasm. alpha,alpha-trehalose-phosphate synthase (UDP-forming) (EC 2.4.1.15, 3.1.3.12), encoded by (TPS1 and TPS2 and TSL1) or (TPS1 and TPS2 and TPS3).
- alpha,alpha-trehalose 6-phosphate + H2O → phosphate + trehalose in the cytoplasm. trehalose-phosphatase (EC 2.4.1.15, 3.1.3.12), encoded by (TPS1 and TPS2 and TSL1) or (TPS1 and TPS2 and TPS3).
- H2O + trehalose → 2 D-glucose in the cytoplasm. alpha,alpha-trehalase (EC 3.2.1.28), encoded by NTH1.
- D-glucose 6-phosphate ⇌ D-fructose 6-phosphate in the cytoplasm. glucose-6-phosphate isomerase (EC 5.3.1.9), encoded by PGI1.
- D-glucose 6-phosphate ⇌ D-glucose 1-phosphate in the cytoplasm. phosphoglucomutase (EC 5.4.2.2), encoded by PGM2 or PGM1.
- D-glucose 1-phosphate + H+ + UTP ⇌ diphosphate + UDP-D-glucose in the cytoplasm. UTP-glucose-1-phosphate uridylyltransferase (EC 2.7.7.9), encoded by UGP1.
- UDP-D-glucose [cytoplasm] → (1->3)-beta-D-glucan [cell envelope] + H+ [cytoplasm] + UDP [cytoplasm]. 1,3-beta-glucan synthase (EC 2.4.1.34), encoded by GSC2 or FKS3 or (FKS1 and ELO2).
- H2O + UDP-D-glucose → glycogen + H+ + UDP in the cytoplasm. glycogen (starch) synthase (EC 2.4.1.11, 2.4.1.186), encoded by (GSY1 and GLG1) or (GLG1 and GSY2).
- glycogen + H2O → D-glucose in the cytoplasm. glucan 1,4-alpha-glucosidase (EC 2.4.1.25, 3.2.1.33), encoded by GDB1.
- glycogen + phosphate → D-glucose 1-phosphate in the cytoplasm. glycogen phosphorylase (EC 2.4.1.1), encoded by GPH1.
- (1->3)-beta-D-glucan + H2O → D-glucose in the extracellular. exo-1,3-beta-glucan glucohydrase (EC 3.2.1.58, 3.2.1.6), encoded by BGL2 or EXG1 or DSE4 or SPR1.
- glycogen + H2O → D-glucose in the vacuole. glucan 1,4-alpha-glucosidase, vacuole (EC 3.2.1.3), encoded by SGA1.
- ATP + D-fructose → ADP + D-fructose 6-phosphate + H+ in the cytoplasm. hexokinase (D-fructose:ATP) (EC 2.7.1.1), encoded by HXK1 or HXK2.
- ATP + D-mannose → ADP + D-mannose 6-phosphate + H+ in the cytoplasm. hexokinase (D-mannose:ATP) (EC 2.7.1.1), encoded by HXK1 or HXK2.
- alpha-D-ribose 1-phosphate(2-) ⇌ ribose-5-phosphate in the cytoplasm. phosphopentomutase (EC 5.4.2.2, 5.4.2.7), encoded by PGM1 or PGM2 or PRM15.
- H2O + sucrose → D-fructose + D-glucose in the extracellular. sucrose hydrolyzing enxyme (EC 3.2.1.26), encoded by SUC2.

Genes: GSC2, FKS3, FKS1, ELO2, ATH1, NTH2, NTH1, TPS1, TPS2, TSL1, TPS3, MAL32, IMA1, MAL12, IMA3, IMA5, IMA4, BGL2, EXG1, DSE4, SPR1, GDB1, SGA1, PGI1, GSY1, GLG1, GSY2, GPH1, HXK1, HXK2, GLK1, PGM2, PGM1, PRM15, SUC2, UGP1